592978.41 (emmamglass/ProbioticsAndWomensHealth): Drug metabolism - other enzymes
Organism: Mediterraneibacter faecis
9 reactions and 11 genes.
The model file names no subsystems; reactions are grouped by the subsystem or pathway that their identifiers have in BiGG, VMH, KEGG or MetaCyc, so a group may be only a fragment of its pathway.
Gene identifiers with a prefix, such as rto:RTO_23440, appear to be sequence matches in KEGG and can belong to other species.

1. 5'-deoxy-5-fluorocytidine aminohydrolase, EC 3.5.4.5
   5'-Deoxy-5-fluorocytidine + H2O + H+ ⇌ Doxifluridine + NH3  (cytosol)
   Genes: rto:RTO_23440

2. 5-fluorouridine:phosphate alpha-D-ribosyltransferase, EC 2.4.2.3
   5-FU + Ribose 1-phosphate → 5-Fluorouridine + Phosphate  (cytosol)
   Genes: csh:Closa_0490 or rto:RTO_23450

3. ATP:5-fluorouridine 5'-phosphotransferase, EC 2.7.1.48
   ATP + 5-Fluorouridine ⇌ 5-Fluorouridine monophosphate + ADP + H+  (cytosol)
   Genes: rto:RTO_18890 or blab:EYS05_09080

4. 6-Methylthiopurine 5'-Monophosphate Ribonucleotide:Diphosphate Phospho-D-Ribosyltransferase, EC 2.4.2.8
   6-Methylmercaptopurine + PRPP ⇌ 6-Methylthioinosine-5'-monophosphate + PPi + H+  (cytosol)
   Genes: rto:RTO_30220

5. 6-Thioinosine 5'-Monophosphate:Diphosphate Phospho-D-Ribosyltransferase, EC 2.4.2.8
   Mercaptopurine + PRPP ⇌ 6-Thioinosine 5'-monophosphate + PPi + H+  (cytosol)
   Genes: rto:RTO_30220

6. 6-thioinosine 5'-monophosphate:NAD+ oxidoreductase, EC 1.1.1.205
   6-Thioinosine 5'-monophosphate + H2O + NAD ⇌ 6-Thioxanthine 5'-monophosphate + NADH + H+  (cytosol)
   Genes: rto:RTO_15710 or fbu:UJ101_00842

7. 6-Thioxanthine 5'-Monophosphate:L-Glutamine Amido-Ligase (Amp-Forming), EC 6.3.5.2
   L-Glutamine + 6-Thioxanthine 5'-monophosphate + H2O + ATP ⇌ 6-Thioguanosine monophosphate + L-Glutamate + PPi + AMP + 3 H+  (cytosol)
   Genes: ehl:EHLA_2614 or cct:CC1_31900

8. 6-Thioguanosine Monophosphate:Diphosphate Phospho-D-Ribosyltransferase, EC 2.4.2.8
   Thioguanine + PRPP ⇌ PPi + H+ + 6-Thioguanosine monophosphate  (cytosol)
   Genes: rto:RTO_30220

9. 5,6-dihydro-5-fluorouracil amidohydrolase, EC 3.5.2.2
   5-Fluorodihydrouracil + H2O ⇌ 2-Fluoro-3-ureidopropionic acid + H+  (cytosol)
   Genes: rto:RTO_03550